One subsystem of PlantCoreMetabolism v1.3.0 (NAMlab/PlantEd), a genome-scale metabolic model of an organism or community that the file does not name: 3 reactions.

- ACETALD + NAD + WATER -> 2 PROTON + NADH + ACET in the cytoplasm. RXN66-3:NIL (EC 1.2.1.3), no gene assigned.
- ACETALD + NAD + WATER -> 2 PROTON + NADH + ACET in the cytoplasm. RXN66-3:NIL (EC 1.2.1.3), no gene assigned.
- ACETALD + NAD + WATER -> 2 PROTON + NADH + ACET in the cytoplasm. RXN66-3:NIL (EC 1.2.1.3), no gene assigned.

Subsystem: oxidativeethanoldegradationIII, oxidativeethanoldegradationI